Organism: Bos taurus
Category: Metabolite Pathway / Metabolic
Propagated by homology from SMP0020973

## Steps
1. NADH + Dihydroxyacetone phosphate + Hydrogen Ion => NAD + Glycerol 3-phosphate; catalysed by Glycerol-3-phosphate dehydrogenase [NAD(+)], cytoplasmic (GPD1)
2. Myristoleoyl-CoA + Glycerol 3-phosphate => Coenzyme A + LPA(14:1(9Z)/0:0); catalysed by Dihydroxyacetone phosphate acyltransferase (GNPAT)
3. Transport: LPA(14:1(9Z)/0:0) [Mitochondrial Outer Membrane] => LPA(14:1(9Z)/0:0) [Endoplasmic Reticulum Membrane]
4. gamma-Linolenoyl-CoA + LPA(14:1(9Z)/0:0) => Coenzyme A + PA(14:1(9Z)/18:3(6Z,9Z,12Z)); catalysed by 1-acyl-sn-glycerol-3-phosphate acyltransferase alpha (AGPAT1)
5. Water + PA(14:1(9Z)/18:3(6Z,9Z,12Z)) => DG(14:1(9Z)/18:3(6Z,9Z,12Z)/0:0) + Phosphate; catalysed by Lipin 1 (LPIN1)
6. DG(14:1(9Z)/18:3(6Z,9Z,12Z)/0:0) + alpha-Linolenoyl-CoA => Coenzyme A + TG(14:1(9Z)/18:3(6Z,9Z,12Z)/18:3(9Z,12Z,15Z)); catalysed by Diacylglycerol O-acyltransferase 1 (DGAT1)

## Linked pathways
Glycolysis via Dihydroxyacetone phosphate

## Proteins
Glycerol-3-phosphate dehydrogenase [NAD(+)], cytoplasmic (GPD1, Q5EA88); Dihydroxyacetone phosphate acyltransferase (GNPAT, A4IF87); Lipin 1 (LPIN1, E1BPE8); Diacylglycerol O-acyltransferase 1 (DGAT1, Q8MK44); 1-acyl-sn-glycerol-3-phosphate acyltransferase alpha (AGPAT1, Q95JH2)

## Metabolites
Coenzyme A; DG(14:1(9Z)/18:3(6Z,9Z,12Z)/0:0); Dihydroxyacetone phosphate; Glycerol 3-phosphate; Hydrogen Ion; LPA(14:1(9Z)/0:0); Myristoleoyl-CoA; NAD; NADH; PA(14:1(9Z)/18:3(6Z,9Z,12Z)); Phosphate; TG(14:1(9Z)/18:3(6Z,9Z,12Z)/18:3(9Z,12Z,15Z)); Water; alpha-Linolenoyl-CoA; gamma-Linolenoyl-CoA

## Summary
A triglyceride (TG, triacylglycerol, TAG, or triacylglyceride) is an ester derived from glycerol and three fatty acids. Triglycerides are the main constituents of body fat in humans and other animals, as well as vegetable fat. They are also present in the blood to enable the bidirectional transference of adipose fat and blood glucose from the liver, and are a major component of human skin oils (Wikipedia). De novo biosynthesis of triglycerides is also known as the phosphatidic acid pathway, and it is mainly associated with the liver and adipose tissue. All membrane-localized enzymes are coloured dark green in the image. First, dihydroxyacetone phosphate (or glycerone phosphate) from glycolysis is used by the cytosolic enzyme glycerol-3-phosphate dehydrogenase [NAD(+)] to synthesize sn-glycerol 3-phosphate. Second, the mitochondrial outer membrane enzyme glycerol-3-phosphate acyltransferase esterifies an acyl-group to the sn-1 position of sn-glycerol 3-phosphate to form 1-acyl-sn-glycerol 3-phosphate (lysophosphatidic acid or LPA). The next three steps are localized to the endoplasmic reticulum membrane. The enzyme 1-acyl-sn-glycerol-3-phosphate acyltransferase converts LPA into phosphatidic acid (1,2-diacyl-sn-glycerol 3-phosphate) by esterifying an acyl-group to the sn-2 position of the glycerol backbone. Next, magnesium-dependent phosphatidate phosphatase catalyzes the conversion of phosphatidic acid into diacylglycerol. Last, the enzyme diacylglycerol O-acyltransferase synthesizes triacylglycerol from diacylglycerol and a fatty acyl-CoA.

## References
PMID 8944226, PMID 16305752, PMID 11860120, PMID 19393038, PMID 11827942, PMID 12077321

Pathway: De Novo Triacylglycerol Biosynthesis TG(14:1(9Z)/18:3(6Z,9Z,12Z)/18:3(9Z,12Z,15Z)) (SMP0073284, PW074300)